One subsystem of Path2Models BMID000000141697, a genome-scale metabolic model of Blattabacterium sp. (Mastotermes darwiniensis) str. MADAR: 1 reaction and 1 gene.
The model assigns no subsystems; reactions are grouped by the KEGG pathway of their KEGG reaction, so a group may be only a fragment of its pathway. Arrows are two-way because the pipeline did not curate directions.

- Dimethylallyl diphosphate + polynucleotide <-> diphosphate(3-) + tRNA containing 6-isopentenyladenosine in the intracellular. delta2-isopentenyl-diphosphate:tRNA isopentenyltransferase (EC 2.5.1.75, 2.5.1.8), encoded by MADAR_429. KEGG R01122.

Subsystem: Zeatin biosynthesis